Glycine, serine and threonine metabolism in Ligilactobacillus aviarius
Subsystem of Lactobacillus aviarius strain UMNLAv5 (Tjmoutinho/Lactobacillus), a genome-scale metabolic model of Ligilactobacillus aviarius. It holds 5 reactions and 4 genes.
The model file names no subsystems; reactions are grouped by the subsystem or pathway that their identifiers have in BiGG, VMH, KEGG or MetaCyc, so a group may be only a fragment of its pathway.

- NADP + Choline <=> NADPH + H+ + Betaine aldehyde in the cytosol. rxn12191 (EC 1.1.1.-, 1.1.1.1), encoded by 1606__SBML_DOT2SBML_DOT__peg_._271 or 1606__SBML_DOT2SBML_DOT__peg_._272.
- NAD + Choline <=> NADH + H+ + Betaine aldehyde in the cytosol. choline dehydrogenase (EC 1.1.1.1), encoded by 1606__SBML_DOT2SBML_DOT__peg_._271 or 1606__SBML_DOT2SBML_DOT__peg_._272.
- Tetrahydrofolate + S-Aminomethyldihydrolipoylprotein => NH3 + 5-10-Methylenetetrahydrofolate + Dihydrolipolprotein in the cytosol. S-aminomethyldihydrolipoylprotein:(6S)-tetrahydrofolate aminomethyltransferase (ammonia-forming) (EC 2.1.2.10), encoded by 1606__SBML_DOT2SBML_DOT__peg_._1432.
- D-Serine => NH3 + Pyruvate in the cytosol. D-serine ammonia-lyase (EC 4.3.1.18), encoded by 1606__SBML_DOT2SBML_DOT__peg_._1254.
- Glycine + Acetaldehyde => L-Threonine in the cytosol. L-threonine acetaldehyde-lyase (glycine-forming) (EC 4.1.2.5), no gene assigned.